Valine, leucine, and isoleucine metabolism in Campylobacter hyointestinalis subsp. hyointestinalis LMG 9260
Subsystem of AGORA 1.03 Campylobacter hyointestinalis subsp. hyointestinalis LMG 9260, a genome-scale metabolic model of Campylobacter hyointestinalis subsp. hyointestinalis LMG 9260. It holds 23 reactions and 11 genes.

reaction | equation | compartment | EC | gene rule | PMID
(R)-2,3-Dihydroxy-3-methylpentanoate:NADP+ oxidoreductase | (R)-2,3-Dihydroxy-3-methylpentanoate + Nicotinamide adenine dinucleotide phosphate <=> (R)-3-Hydroxy-3-methyl-2-oxopentanoate + proton + Nicotinamide adenine dinucleotide phosphate - reduced | cytosol | - | g.240203.CDS.1620 or g.240203.CDS.1620 | -
(S)-2-Aceto-2-hydroxybutanoate isomerase | (S)-2-Aceto-2-hydroxybutanoate <=> (R)-3-Hydroxy-3-methyl-2-oxopentanoate | cytosol | - | g.240203.CDS.1620 or g.240203.CDS.1620 | -
dihydroxy-acid dehydratase (2,3-dihydroxy-3-methylbutanoate) | (R)-2,3-Dihydroxy-3-methylbutanoate => 3-methyl-2-oxobutanoate + Water | cytosol | 4.2.1.9 | g.240203.CDS.365 | -
3-methyl-2-oxobutanoate synthase | 3-Carboxy-3-hydroxy-4-methylpentanoate + Coenzyme A + proton <=> 3-methyl-2-oxobutanoate + Acetyl-CoA + Water | cytosol | - | g.240203.CDS.1449 or g.240203.CDS.1566 | -
2-oxoisovalerate dehydrogenase (acylating; 3-methyl-2-oxobutanoate) | 3-methyl-2-oxobutanoate + Coenzyme A + Nicotinamide adenine dinucleotide => carbon dioxide + isobutyryl-CoA(4-) + Nicotinamide adenine dinucleotide - reduced | cytosol | 1.2.1.25 | - | -
acyl-CoA dehydrogenase (Isobutiryl-CoA) | 2 isobutyryl-CoA(4-) + O2 => 2 2-Methylprop-2-enoyl-CoA + 2 Water | cytosol | 1.3.99.2 | g.240203.CDS.901 | -
Valine Transaminase | 2-Oxoglutarate + L-valine <=> 3-methyl-2-oxobutanoate + L-glutamate(1-) | cytosol | 2.6.1.42, 2.6.1.6 | g.240203.CDS.174 | -
Isoleucine Transaminase | 2-Oxoglutarate + L-isoleucine <=> 3-methyl-2-oxopentanoate + L-glutamate(1-) | cytosol | 2.6.1.42 | g.240203.CDS.174 | -
2-oxoisovalerate dehydrogenase (acylating; 3-methyl-2-oxopentanoate) | 3-methyl-2-oxopentanoate + Coenzyme A + Nicotinamide adenine dinucleotide => 2-methylbutanoyl-CoA(4-) + carbon dioxide + Nicotinamide adenine dinucleotide - reduced | cytosol | 1.2.1, 1.2.1.25 | unknown gene | -
(S)-2-methylbutanoyl-CoA:oxygen 2,3-oxidoreductase | 2 2-methylbutanoyl-CoA(4-) + O2 => 2 2-methylcrotonoyl-CoA(4-) + 2 Water | cytosol | 1.3.99.2 | g.240203.CDS.901 | -
Leucine Transaminase | 2-Oxoglutarate + L-leucine <=> 4-methyl-2-oxopentanoate + L-glutamate(1-) | cytosol | 2.6.1.42, 2.6.1.6, 2.6.1.67 | g.240203.CDS.174 | -
2-oxoisovalerate dehydrogenase (acylating; 4-methyl-2-oxopentaoate) | 4-methyl-2-oxopentanoate + Coenzyme A + Nicotinamide adenine dinucleotide <=> carbon dioxide + Isovaleryl-CoA + Nicotinamide adenine dinucleotide - reduced | cytosol | 1.2.1, 1.2.1.25 | unknown gene | -
Dihydroxy-acid dehydratase (2,3-dihydroxy-3-methylpentanoate) | (R)-2,3-Dihydroxy-3-methylpentanoate => 3-methyl-2-oxopentanoate + Water | cytosol | 4.2.1.9 | g.240203.CDS.365 | -
3-isopropylmalate dehydrogenase (EC 1.1.1.85) | 3-Carboxy-2-hydroxy-4-methylpentanoate + Nicotinamide adenine dinucleotide <=> 3-Carboxy-4-methyl-2-oxopentanoate + proton + Nicotinamide adenine dinucleotide - reduced | cytosol | - | g.240203.CDS.483 or g.240203.CDS.483 | -
2-Oxo-4-methyl-3-carboxypentanoate decarboxylation | 3-Carboxy-4-methyl-2-oxopentanoate + proton => 4-methyl-2-oxopentanoate + carbon dioxide | cytosol | 1.1.1.85 | g.240203.CDS.483 | -
3-isopropylmalate dehydratase | 3-Carboxy-2-hydroxy-4-methylpentanoate <=> 2-Isopropylmaleate + Water | cytosol | 4.2.1.33 | g.240203.CDS.139 or g.240203.CDS.1779 or (g.240203.CDS.1779 and g.240203.CDS.139) | -
2-isopropylmalate hydratase | 2-Isopropylmaleate + Water <=> 3-Carboxy-3-hydroxy-4-methylpentanoate | cytosol | 4.2.1.33 | g.240203.CDS.139 or g.240203.CDS.1779 or (g.240203.CDS.1779 and g.240203.CDS.139) | -
ketol-acid reductoisomerase (2,3-dihydroxy-3-methylbutanoate) | (R)-2,3-Dihydroxy-3-methylbutanoate + Nicotinamide adenine dinucleotide phosphate <=> (S)-2-Acetolactate + proton + Nicotinamide adenine dinucleotide phosphate - reduced | cytosol | 1.1.1.383, 1.1.1.86 | g.240203.CDS.1620 or g.240203.CDS.1620 | -
2-Acetolactate pyruvate-lyase (carboxylating) | (S)-2-Acetolactate + Thiamine diphosphate <=> Hydroxy ethyl Thiamin diphosphate + pyruvate | cytosol | 2.2.1.6 | g.240203.CDS.1143 and g.240203.CDS.1861 | -
(S)-2-Aceto-2-hydroxybutanoate pyruvate-lyase (carboxylating) | 2-Oxobutanoate + Hydroxy ethyl Thiamin diphosphate <=> (S)-2-Aceto-2-hydroxybutanoate + Thiamine diphosphate | cytosol | - | g.240203.CDS.1861 and g.240203.CDS.1143 | -
pyruvatethiamin diphosphate acetaldehydetransferase | proton + pyruvate + Thiamine diphosphate => carbon dioxide + Hydroxy ethyl Thiamin diphosphate | cytosol | - | g.240203.CDS.1861 and g.240203.CDS.1143 | -
(S)-2-Acetolactate isomerase | (S)-2-Acetolactate <=> 2-Oxo-3-hydroxyisovalerate | cytosol | - | g.240203.CDS.1620 | -
ketol-acid reductoisomerase (2,3-dihydroxy-3-methylbutanoate) | (R)-2,3-Dihydroxy-3-methylbutanoate + Nicotinamide adenine dinucleotide phosphate <=> 2-Oxo-3-hydroxyisovalerate + proton + Nicotinamide adenine dinucleotide phosphate - reduced | cytosol | - | g.240203.CDS.1620 or g.240203.CDS.1620 | -